One subsystem of Agrobacterium_tumefaciens_str._C58_SEED_model (yw595/SEED), a genome-scale metabolic model of Agrobacterium fabrum str. C58: 15 reactions and 25 genes.
The model file names no subsystems; reactions are grouped by the subsystem or pathway that their identifiers have in BiGG, VMH, KEGG or MetaCyc, so a group may be only a fragment of its pathway.

1. Imidazole acetaldehyde:NAD+ oxidoreductase, EC 1.2.1.3
   H2O + NAD + Imidazole acetaldehyde <-> NADH + 2 H+ + 4-Imidazoleacetate  (cytosol)
   Genes: (peg.4903) or (peg.2233) or (peg.3767) or (peg.3776) or (peg.2152) or (peg.4655) or (peg.4048) or (peg.3241)

2. L-Histidinol:NAD+ oxidoreductase, EC 1.1.1.23
   NAD + L-Histidinol <-> NADH + H+ + L-Histidinal  (cytosol)
   Genes: peg.535

3. L-Histidinal:NAD+ oxidoreductase, EC 1.1.1.23
   H2O + NAD + L-Histidinal <-> NADH + 2 H+ + L-Histidine  (cytosol)
   Genes: peg.535

4. L-Histidine ammonia-lyase, EC 4.3.1.3
   L-Histidine -> NH3 + Urocanate  (cytosol)
   Genes: (peg.3756) or (peg.3644)

5. 4,5-Dihydro-4-oxo-5-imidazolepropanoate hydro-lyase, EC 4.2.1.49
   4-Imidazolone-5-propanoate <-> H2O + Urocanate  (cytosol)
   Genes: peg.3754

6. 4-imidazolone-5-propanoate amidohydrolase, EC 3.5.2.7
   H2O + 4-Imidazolone-5-propanoate -> N-Formimino-L-glutamate  (cytosol)
   Genes: peg.3757

7. N-Formimino-L-glutamate iminohydrolase, EC 3.5.3.13
   H2O + N-Formimino-L-glutamate <-> NH3 + N-Formyl-L-glutamate  (cytosol)
   Genes: peg.3758

8. N-Formyl-L-glutamate amidohydrolase, EC 3.5.1.68
   H2O + N-Formyl-L-glutamate <-> L-Glutamate + Formate  (cytosol)
   Genes: peg.3755

9. 5-Amino-2-oxopentanoate:2-oxoglutarate aminotransferase, EC 2.6.1.9
   2-Oxoglutarate + L-histidinol-phosphate <-> L-Glutamate + imidazole acetol-phosphate  (cytosol)
   Genes: (peg.1027 and peg.3459) or (peg.1027)

10. 1-(5-Phospho-D-ribosyl)-ATP:pyrophosphate phosphoribosyl-transferase, EC 2.4.2.17
   ATP + PRPP -> PPi + Phosphoribosyl-ATP  (cytosol)
   Genes: peg.674 and peg.675

11. Phosphoribosyl-ATP pyrophosphohydrolase, EC 3.6.1.31
   H2O + Phosphoribosyl-ATP -> PPi + Phosphoribosyl-AMP  (cytosol)
   Genes: peg.1763 and peg.38

12. 1-(5-phospho-D-ribosyl)-AMP 1,6-hydrolase, EC 3.5.4.19
   H2O + Phosphoribosyl-AMP <-> phosphoribosylformiminoaicar-phosphate  (cytosol)
   Genes: peg.1763 and peg.38

13. N-(5'-Phospho-D-ribosylformimino)-5-amino-1-, EC 5.3.1.16
   phosphoribosylformiminoaicar-phosphate <-> phosphoribulosylformimino-AICAR-phosphate  (cytosol)
   Genes: peg.40

14. Imidazole-glycerol-3-phosphate synthase, EC 2.4.2.-, 4.1.3.-, 4.3.2.10
   L-Glutamine + phosphoribulosylformimino-AICAR-phosphate -> L-Glutamate + H+ + D-erythro-imidazol-glycerol-phosphate + AICAR  (cytosol)
   Genes: peg.39 and peg.41

15. D-erythro-1-(Imidazol-4-yl)glycerol 3-phosphate hydro-lyase, EC 4.2.1.19
   D-erythro-imidazol-glycerol-phosphate -> H2O + imidazole acetol-phosphate  (cytosol)
   Genes: peg.43

Subsystem: Histidine metabolism